A KEGG organism pathway
Organism: Pseudonocardia sp. DSM 110487 (Prokaryotes > Bacteria > Actinomycetota > Pseudonocardia)
Genes are placed on KEGG's reference pathway by orthology. The organism may not use every step.
Only part of this genome's gene assignments is listed here.

Genes
* ligA (K1T35_40265): (GenBank) NAD-dependent DNA ligase LigA [K01972; EC 6.5.1.2]
* polA (K1T35_22180): (GenBank) DNA polymerase I [K02335; EC 2.7.7.7]
* K1T35_05935: ATP-dependent helicase [K03657; EC 5.6.2.4]
* K1T35_06075: ATP-dependent DNA helicase UvrD2 [K03657; EC 5.6.2.4]
* pcrA (K1T35_42815): (GenBank) DNA helicase PcrA [K03657; EC 5.6.2.4]
* uvrA (K1T35_16220): excinuclease ABC subunit A [K03701]
* uvrB (K1T35_15965): excinuclease ABC subunit B [K03702]
* uvrC (K1T35_22805): excinuclease ABC subunit C [K03703]
* mfd (K1T35_04665): (GenBank) transcription-repair coupling factor [K03723; EC 5.6.2.4]
* K1T35_45005: DEAD/DEAH box helicase [K10843; EC 5.6.2.4]

This pathway is Nucleotide excision repair - Pseudonocardia sp. DSM 110487.
KEGG pathway psds03420
Class: Genetic Information Processing > Replication and repair
